PEPTIDOGLYCANSYN-PWY2 in an organism or community that the file does not name
Subsystem of SRR22360833_bin.26 (ParkinsonLab/Chicken_microbiome), a genome-scale metabolic model of an organism or community that the file does not name. It holds 9 reactions and 7 genes.
The model file names no subsystems; reactions are grouped by the subsystem or pathway that their identifiers have in BiGG, VMH, KEGG or MetaCyc, so a group may be only a fragment of its pathway.

- Phosphoenolpyruvate + UDP-N-acetylglucosamine -> Phosphate + UDP-N-acetylglucosamine enolpyruvate in the cytosol. Phosphoenolpyruvate:UDP-N-acetyl-D-glucosamine 1-carboxyvinyl-transferase (EC 2.5.1.7), encoded by k141_102331_14693_13446. KEGG R00660; MetaNetX MNXR105032.
- ATP + 2 D-Alanine -> H+ + ADP + Phosphate + Ala-Ala in the cytosol. D-AlanineD-Alanine ligase (ADP-forming) (EC 6.3.2.4), encoded by k141_151607_3189_4223. KEGG R01150; MetaNetX MNXR95678.
- ATP + L-Alanine + UDP-MurNAc -> H+ + ADP + Phosphate + UDP-N-acetylmuramoyl-L-alanine in the cytosol. UDP-N-acetylmuramate:L-alanine ligase (ADP-forming) (EC 6.3.2.8), encoded by k141_9539_1951_3219. MetaNetX MNXR105039.
- ATP + D-Glutamate + UDP-N-acetylmuramoyl-L-alanine -> H+ + ADP + Phosphate + UDP-N-acetylmuramoyl-L-alanyl-D-glutamate in the cytosol. UDP-N-acetylmuramoyl-L-alanine:D-glutamate ligase(ADP-forming) (EC 6.3.2.9), encoded by k141_3492_3019_1763. KEGG R02783; MetaNetX MNXR105038.
- ATP + UDP-N-acetylmuramoyl-L-alanyl-D-glutamate + meso-2,6-Diaminopimelate -> H+ + ADP + Phosphate + UDP-N-acetylmuramoyl-L-alanyl-D-gamma-glutamyl-meso-2-6-diaminopimelate in the cytosol. UDP-N-acetylmuramoyl-L-alanyl-D-glutamate:(L)-meso-2,6-diaminoheptanedioate gamma-ligase (ADP-forming) (EC 6.3.2.13), encoded by k141_3492_5405_4041. KEGG R02788; MetaNetX MNXR107722.
- Undecaprenylphosphate + UDPMurAc(oyl-L-Ala-D-gamma-Glu-L-Lys-D-Ala-D-Ala) <-> UMP + MurAc(oyl-L-Ala-D-gamma-Glu-L-Lys-D-Ala-D-Ala)-diphospho- undecaprenol in the cytosol. UDPMurAc(oyl-L-Ala-D-gamma-Glu-L-Lys-D-Ala-D-Ala):undecaprenyl-phosphate phospho-N-acetylmuramoyl-pentapeptide-transferase (EC 2.7.8.13), encoded by k141_3492_4044_3100.
- Undecaprenylphosphate + UDP-N-acetylmuramoyl-L-alanyl-D-glutamyl-6-carboxy-L-lysyl-D-alanyl- D-alanine <-> Undecaprenyl-diphospho-N-acetylmuramoyl-L-alanyl-D-glutamyl-meso-2-6-diaminopimeloyl-D-alanyl-D-alanine + UMP in the cytosol. UDP-N-acetylmuramoyl-L-alanyl-gamma-D-glutamyl-meso-2,6-diaminopimeloyl-D-alanyl-D-alanine:undecaprenyl-phosphate phospho-N-acetylmuramoyl-pentapeptide-transferase (EC 2.7.8.13), encoded by k141_3492_4044_3100.
- UDP-N-acetylglucosamine + Undecaprenyl-diphospho-N-acetylmuramoyl-L-alanyl-D-glutamyl-meso-2-6-diaminopimeloyl-D-alanyl-D-alanine <-> UDP + Undecaprenyl-diphospho-N-acetylmuramoyl--N-acetylglucosamine-L-ala-D-glu-meso-2-6-diaminopimeloyl-D-ala-D-ala in the cytosol. UDP-N-acetyl-D-glucosamine:undecaprenyl-diphospho-N-acetylmuramoyl-L-alanyl-gamma-D-glutamyl-meso-2,6-diaminopimeloyl-D-alanyl-D-alanine 4-beta-N-acetylglucosaminlytransferase (EC 2.4.1.227), encoded by k141_152030_31260_32240.
- UDP-N-acetylglucosamine + MurAc(oyl-L-Ala-D-gamma-Glu-L-Lys-D-Ala-D-Ala)-diphospho- undecaprenol <-> UDP + Undecaprenyl-diphospho-N-acetylmuramoyl-(N-acetylglucosamine)-L-alanyl-gamma-D-glutamyl-L-lysyl-D-alanyl-D-alanine in the cytosol. UDP-N-acetyl-D-glucosamine:N-acetyl-alpha-D-muramyl(oyl-L-Ala-gamma-D-Glu-L-Lys-D-Ala-D-Ala)-diphosphoundecaprenol 4-beta-N-acetylglucosaminlytransferase (EC 2.4.1.227), encoded by k141_152030_31260_32240. KEGG R05662, R06173; MetaNetX MNXR105036.

Genes: k141_102331_14693_13446, k141_151607_3189_4223, k141_3492_3019_1763, k141_3492_5405_4041, k141_9539_1951_3219, k141_152030_31260_32240, k141_3492_4044_3100